One subsystem of AGORA2 Blautia producta DSM 2950, a genome-scale metabolic model of Blautia producta DSM 2950, version 2.01: 13 reactions and 20 genes.

1. Carbamoyl-Phosphate Synthase (Glutamine-Hydrolysing), EC 6.3.5.5
   2 ATP + L-glutamine + Water + Bicarbonate -> 2 ADP + Carbamoyl phosphate + L-glutamate + 2 proton + hydrogenphosphate  (cytosol)
   Genes: g.29565.CDS.3157 and (g.29565.CDS.4050 or g.29565.CDS.3854)
   Rhea 18636; KEGG R00575; MetaNetX MNXR96485

2. aspartate carbamoyltransferase, EC 2.1.3.2
   L-aspartate + Carbamoyl phosphate -> N-Carbamoyl-L-aspartate + proton + hydrogenphosphate  (cytosol)
   Genes: g.29565.CDS.3427 or g.29565.CDS.3651
   Rhea 20016; KEGG R01397; MetaNetX MNXR96080

3. Dihydroorotase, EC 3.5.2.3
   (S)-dihydroorotate + Water <-> N-Carbamoyl-L-aspartate + proton  (cytosol)
   Genes: g.29565.CDS.737
   Rhea 24299; KEGG R01993; MetaNetX MNXR97428

4. CTP Synthase (Glutamine), EC 6.3.4.2
   ATP + L-glutamine + Water + UTP -> ADP + CTP + L-glutamate + 2 proton + hydrogenphosphate  (cytosol)
   Genes: g.29565.CDS.1209
   Rhea 26429; KEGG R00573; MetaNetX MNXR96945

5. dihydoorotic acid dehydrogenase (quinone8), EC 1.3.5.2
   (S)-dihydroorotate + Ubiquinone-8 -> Orotate + Ubiquinol-8  (cytosol)
   Genes: g.29565.CDS.620 and g.29565.CDS.753
   MetaNetX MNXR68704

6. Orotidine-5-phosphate pyrophosphate phosphoribosyltransferase, EC 2.4.2.10
   Orotate + 5-Phospho-alpha-D-ribose 1-diphosphate -> Orotidine 5-phosphate + Diphosphate  (cytosol)
   Genes: g.29565.CDS.163
   MetaNetX MNXR69599

7. Orotidine-5-Phosphate Decarboxylase, EC 4.1.1.23
   proton + Orotidine 5-phosphate -> Carbon dioxide + UMP  (cytosol)
   Genes: g.29565.CDS.639
   Rhea 11599; KEGG R00965; MetaNetX MNXR102190

8. dihydroorotic acid (menaquinone-8), EC 1.3.5.2
   (S)-dihydroorotate + Menaquinone 8 -> Menaquinol 8 + Orotate  (cytosol)
   Genes: g.29565.CDS.620 and g.29565.CDS.753
   MetaNetX MNXR26702

9. (S)-Dihydroorotateoxygen oxidoreductase, EC 1.3.3.1
   (S)-dihydroorotate + O2 -> Hydrogen peroxide + Orotate  (cytosol)
   Genes: g.29565.CDS.620 and g.29565.CDS.753
   MetaNetX MNXR1569

10. Uridine Kinase (ATP:Uridine), EC 2.7.1.213, 2.7.1.48
   ATP + Uridine -> ADP + proton + UMP  (cytosol)
   Genes: g.29565.CDS.3891
   KEGG R00964; MetaNetX MNXR105162

11. uridine kinase (GTP:Uridine), EC 2.7.1.48
   GTP + Uridine -> GDP + proton + UMP  (cytosol)
   Genes: g.29565.CDS.3891
   KEGG R00968; MetaNetX MNXR105163

12. uridine kinase (ITP:Uridine), EC 2.7.1.48
   ITP(3-) + Uridine -> proton + IDP(3-) + UMP  (cytosol)
   Genes: g.29565.CDS.3891
   KEGG R00970; MetaNetX MNXR105164

13. yUMP synthetase, EC 4.2.1.70
   alpha-D-Ribose 5-phosphate + uracil <-> Water + Pseudouridine 5-phosphate  (cytosol)
   Genes: ((g.29565.CDS.1802 or g.29565.CDS.503) and g.29565.CDS.1361) or unknown genes and g.29565.CDS.3415 and (g.29565.CDS.2948 or g.29565.CDS.2434 or g.29565.CDS.544) and unknown gene and g.29565.CDS.3844)
   MetaNetX MNXR70083

Subsystem: Pyrimidine synthesis